One subsystem of The Consensus Genome-Scale Metabolic Model of Yeast (hongzhonglu/digital_cell_course), a genome-scale metabolic model of Saccharomyces cerevisiae S288C: 33 reactions and 23 genes.

- ATP + L-aspartate -> 4-phospho-L-aspartate + ADP in the cytoplasm. aspartate kinase (EC 2.7.2.4), encoded by HOM3. PMID 9315655. KEGG R00480; MetaNetX MNXR96085.
- 4-phospho-L-aspartate + H+ + NADPH -> L-aspartate 4-semialdehyde + NADP(+) + phosphate in the cytoplasm. aspartate-semialdehyde dehydrogenase (EC 1.2.1.11), encoded by HOM2. PMID 2570346. KEGG R02291; MetaNetX MNXR96039.
- H+ + L-aspartate 4-semialdehyde + NADH -> L-homoserine + NAD in the cytoplasm. homoserine dehydrogenase (NADH) (EC 1.1.1.3), encoded by HOM6. PMID 8500624, 11341914. KEGG R01775; MetaNetX MNXR100734.
- ATP + L-homoserine -> ADP + H+ + O-phospho-L-homoserine in the cytoplasm. homoserine kinase (EC 2.7.1.39), encoded by THR1. PMID 8973190. KEGG R01771; MetaNetX MNXR100737.
- H2O + O-phospho-L-homoserine -> L-threonine + phosphate in the cytoplasm. threonine synthase (EC 4.2.3.1), encoded by THR4. PMID 8082795. KEGG R01466; MetaNetX MNXR104846.
- L-threonine -> 2-oxobutanoate + ammonium in the cytoplasm. L-threonine deaminase (EC 4.3.1.17, 4.3.1.19), encoded by CHA1. PMID 1628804. KEGG R00996; MetaNetX MNXR104714.
- L-threonine -> acetaldehyde + L-glycine in the cytoplasm. threonine aldolase (EC 4.1.2.48), encoded by GLY1. PMID 9151955. KEGG R00751; MetaNetX MNXR104833.
- L-serine + THF <-> 5,10-methylenetetrahydrofolate + H2O + L-glycine in the cytoplasm. glycine hydroxymethyltransferase (EC 2.1.2.1), encoded by SHM2. PMID 8852837. KEGG R00945; MetaNetX MNXR100142. alternative MetaNetX ID MNXR124474 (PR #220)
- H+ + L-aspartate 4-semialdehyde + NADPH -> L-homoserine + NADP(+) in the cytoplasm. homoserine dehydrogenase (NADP) (EC 1.1.1.3), encoded by HOM6. PMID 8500624. KEGG R01775; MetaNetX MNXR100734.
- L-allothreonine + NADP(+) <-> H+ + L-2-amino-3-oxobutanoate + NADPH in the cytoplasm. L-allo-threonine dehydrogenase (EC 1.1.1.381), encoded by ORA1. PMID 12535615. KEGG R10851; MetaNetX MNXR96121.
- CoA + L-2-amino-3-oxobutanoate -> acetyl-CoA + L-glycine in the cytoplasm. glycine C-acetyltransferase, no gene assigned. PMID 3086094. KEGG R00371; MetaNetX MNXR100313.
- H+ + L-2-amino-3-oxobutanoate -> aminoacetone + CO2 in the cytoplasm. L-2-amino-3-oxobutanoate decarboxylation (spontaneous), no gene assigned. KEGG R03758; MetaNetX MNXR95851.
- aminoacetone + H2O + oxygen -> ammonium + hydrogen peroxide + methylglyoxal in the cytoplasm. Aminoacetone:oxygen oxidoreductase(deaminating)(flavin-containing), no gene assigned. PMID 3086094. KEGG R02529; MetaNetX MNXR95149.
- L-serine + NADP(+) -> H+ + L-alpha-formylglycine + NADPH in the cytoplasm. L-serine dehydrogenase (EC 1.1.1.381), encoded by ORA1. PMID 12535615. KEGG R06126; MetaNetX MNXR101242.
- L-serine + THF <-> 5,10-methylenetetrahydrofolate + H2O + L-glycine in the mitochondrion. glycine hydroxymethyltransferase (EC 2.1.2.1), encoded by SHM1. PMID 22672422, 8852837. KEGG R00945; MetaNetX MNXR100142. alternative MetaNetX ID MNXR124474 (PR #220)
- L-glycine + NAD + THF -> 5,10-methylenetetrahydrofolate + ammonium + CO2 + NADH in the mitochondrion. glycine cleavage system (EC 1.4.4.2, 1.8.1.4, 2.1.2.10), encoded by GCV3 and GCV1 and LPD1 and GCV2.
- H+ + L-glycine + lipoamide -> CO2 + S(8)-aminomethyldihydrolipoamide in the mitochondrion. glycine-cleavage complex (lipoamide) (EC 1.4.4.2, 1.8.1.4, 2.1.2.10), encoded by GCV3 and GCV1 and LPD1 and GCV2. MetaNetX MNXR100065.
- S(8)-aminomethyldihydrolipoamide + THF -> 5,10-methylenetetrahydrofolate + ammonium + dihydrolipoamide in the mitochondrion. glycine-cleavage system (lipoamide) (EC 1.4.4.2, 1.8.1.4, 2.1.2.10), encoded by GCV3 and GCV1 and LPD1 and GCV2.
- dihydrolipoamide + NAD -> H+ + lipoamide + NADH in the mitochondrion. glycine-cleavage complex (lipoamide) (EC 1.2.4.2, 1.4.4.2, 1.8.1.4, 2.1.2.10, 2.3.1.61), encoded by (GCV3 and GCV1 and LPD1 and GCV2) or (KGD2 and LPD1 and KGD1). KEGG R01698; MetaNetX MNXR100066.
- L-glycine + lipoylprotein -> CO2 + S(8)-aminomethyldihydrolipoylprotein in the mitochondrion. glycine-cleavage complex (lipoylprotein) (EC 1.4.4.2, 1.8.1.4, 2.1.2.10), encoded by GCV3 and GCV1 and LPD1 and GCV2. KEGG R03425; MetaNetX MNXR100067. model.S(606,395) curated (PR #222)
- H+ + S(8)-aminomethyldihydrolipoylprotein + THF -> 5,10-methylenetetrahydrofolate + ammonium + dihydrolipoylprotein in the mitochondrion. glycine-cleavage complex (lipoylprotein) (EC 1.4.4.2, 1.8.1.4, 2.1.2.10), encoded by GCV3 and GCV1 and LPD1 and GCV2. KEGG R04125; MetaNetX MNXR100068. MetaNetX ID curated (PR #220) | KEGG ID curated (PR #220) | model.S(606,396) curated (PR #222)
- dihydrolipoylprotein + NAD -> H+ + lipoylprotein + NADH in the mitochondrion. glycine-cleavage complex (lipoylprotein) (EC 1.4.4.2, 1.8.1.4, 2.1.2.10), encoded by GCV3 and GCV1 and LPD1 and GCV2. KEGG R03815; MetaNetX MNXR100069.
- L-allothreonine -> acetaldehyde + L-glycine in the cytoplasm. L-allo-threonine aldolase (EC 4.1.2.48), encoded by GLY1. PMID 9151955. KEGG R06171; MetaNetX MNXR104834.
- L-threonine -> 2-oxobutanoate + ammonium in the mitochondrion. L-threonine deaminase (EC 4.3.1.19), encoded by ILV1. PMID 3289762. KEGG R00996; MetaNetX MNXR104714.
- 3-phosphonato-D-glycerate(3-) + NAD -> 3-phospho-hydroxypyruvate + H+ + NADH in the cytoplasm. phosphoglycerate dehydrogenase (EC 1.1.1.399, 1.1.1.95), encoded by SER3 or SER33. PMID 12525494. KEGG R01513; MetaNetX MNXR102527.
- 3-phospho-hydroxypyruvate + L-glutamate -> 2-oxoglutarate + 3-phospho-serine in the cytoplasm. phosphoserine transaminase (EC 2.6.1.52), encoded by SER1. PMID 8017107. KEGG R04173; MetaNetX MNXR103225.
- NAD + 2-hydroxyglutarate <-> 2-oxoglutarate + H+ + NADH in the cytoplasm. phosphoglycerate dehydrogenase (EC 1.1.1.95), encoded by SER33 or SER3. KEGG R08198; MetaNetX MNXR111769. metabolites observed in metabolomics data (PR #156)
- 3-phospho-serine + H2O -> L-serine + phosphate in the cytoplasm. phosphoserine phosphatase (L-serine) (EC 3.1.3.3), encoded by SER2. PMID 1326413. KEGG R00582; MetaNetX MNXR103260.
- L-homocysteine + L-serine -> H2O + L-cystathionine in the cytoplasm. cystathionine beta-synthase (EC 4.2.1.22), encoded by CYS4. PMID 10766767. KEGG R01290; MetaNetX MNXR97019.
- L-serine -> ammonium + pyruvate in the cytoplasm. L-serine deaminase (EC 4.3.1.17, 4.3.1.19), encoded by CHA1. PMID 2194168. KEGG R00220; MetaNetX MNXR104339.
- H2O + O-phospho-L-threonine -> L-threonine + phosphate in the cytoplasm. acid phosphatase / phosphotransferase (EC 3.1.3.-), no gene assigned. MetaNetX MNXR103332. added after the Biolog update (PR #149); rhea:30579;O-phospho-L-threonine_P Source
- H2O + O-phosphonatooxy-D-serine(2-) <-> phosphate + D-Serine in the cytoplasm. D-O-Phosphoserine phosphohydrolase (EC 3.1.3.3), no gene assigned. KEGG R02853; MetaNetX MNXR103265. added after the Biolog update (PR #149); rhea:24873;O-phosphonatooxy-D-serine(2-)_P Source
- D-Serine -> ammonium + pyruvate in the cytoplasm. D-serine ammonia-lyase (EC 4.3.1.18), encoded by DSD1. KEGG R00221; MetaNetX MNXR104338. added after new annotation (PR #142) | rxnDirection curated (PR #227)

Subsystem: Glycine, serine and threonine metabolism